2014_06_23_model (marichards/methanococcus): Reactions with no subsystem (part 2 of 2)
Organism: an organism or community that the file does not name
206 reactions and 97 genes.

reaction | equation | compartment | EC | gene rule | PMID
rxn05389_c0: 7-methyl-3-oxo-octanoyl-ACP:NADP+ oxidoreductase | H + NADPH + 7-methyl-3-oxo-octanoyl-ACP -> NADP + 7-methyl-3-hydroxy-octanoyl-ACP | cytosol | 1.1.1.0 | - | -
rxn05390_c0: 7-methyl-3-hydroxy-octanoyl-ACP hydro-lyase | 7-methyl-3-hydroxy-octanoyl-ACP -> H2O + 7-methyl-trans-oct-2-enoyl-ACP | cytosol | 4.2.1.0 | - | -
rxn05391_c0: 7-methyl-trans-oct-2-enoyl-ACP:NADP+ oxidoreductase (A-specific) | H + NADPH + 7-methyl-trans-oct-2-enoyl-ACP -> NADP + 7-methyl-octanoyl-ACP | cytosol | 1.3.1.0 | - | -
rxn05392_c0: 7-methyl-octanoyl-ACP:malonyl-[acyl-carrier-protein] C-acyltransferase (decarboxylating) | H + Malonyl-acyl-carrierprotein- + 7-methyl-octanoyl-ACP -> CO2 + ACP + 9-methyl-3-oxo-decanoyl-ACP | cytosol | 2.3.1.0 | mmp1211 | -
rxn05393_c0: 9-methyl-3-oxo-decanoyl-ACP:NADP+ oxidoreductase | H + NADPH + 9-methyl-3-oxo-decanoyl-ACP -> NADP + 9-methyl-3-hydroxy-decanoyl-ACP | cytosol | 1.1.1.0 | - | -
rxn05394_c0: 9-methyl-3-hydroxy-decanoyl-ACP hydro-lyase | 9-methyl-3-hydroxy-decanoyl-ACP -> H2O + 9-methyl-trans-dec-2-enoyl-ACP | cytosol | 4.2.1.0 | - | -
rxn05395_c0: 9-methyl-trans-dec-2-enoyl-ACP:NADP+ oxidoreductase (A-specific) | H + NADPH + 9-methyl-trans-dec-2-enoyl-ACP -> NADP + 9-methyl-decanoyl-ACP | cytosol | 1.3.1.0 | - | -
rxn05396_c0: 9-methyl-decanoyl-ACP:malonyl-[acyl-carrier-protein] C-acyltransferase (decarboxylating) | H + Malonyl-acyl-carrierprotein- + 9-methyl-decanoyl-ACP -> CO2 + ACP + 11-methyl-3-oxo-dodecanoyl-ACP | cytosol | 2.3.1.0 | mmp1211 | -
rxn05397_c0: 11-methyl-3-oxo-dodecanoyl-ACP:NADP+ oxidoreductase | H + NADPH + 11-methyl-3-oxo-dodecanoyl-ACP -> NADP + 11-methyl-3-hydroxy-dodecanoyl-ACP | cytosol | 1.1.1.0 | - | -
rxn05398_c0: 11-methyl-3-hydroxy-dodecanoyl-ACP hydro-lyase | 11-methyl-3-hydroxy-dodecanoyl-ACP -> H2O + 11-methyl-trans-dodec-2-enoyl-ACP | cytosol | 4.2.1.0 | - | -
rxn05399_c0: 11-methyl-trans-dodec-2-enoyl-ACP:NADP+ oxidoreductase (A-specific) | H + NADPH + 11-methyl-trans-dodec-2-enoyl-ACP -> NADP + 11-methyl-dodecanoyl-ACP | cytosol | 1.3.1.0 | - | -
rxn05400_c0: 11-methyl-dodecanoyl-ACP:malonyl-[acyl-carrier-protein] C-acyltransferase (decarboxylating) | H + Malonyl-acyl-carrierprotein- + 11-methyl-dodecanoyl-ACP -> CO2 + ACP + 13-methyl-3-oxo-tetra-decanoyl-ACP | cytosol | 2.3.1.0 | mmp1211 | -
rxn05401_c0: 13-methyl-3-oxo-tetra-decanoyl-ACP:NADP+ oxidoreductase | H + NADPH + 13-methyl-3-oxo-tetra-decanoyl-ACP -> NADP + 13-methyl-3-hydroxy-tetra-decanoyl-ACP | cytosol | 1.1.1.0 | - | -
rxn05402_c0: 13-methyl-3-hydroxy-tetra-decanoyl-ACP hydro-lyase | 13-methyl-3-hydroxy-tetra-decanoyl-ACP -> H2O + 13-methyl-trans-tetra-dec-2-enoyl-ACP | cytosol | 4.2.1.0 | - | -
rxn05403_c0: 13-methyl-trans-tetra-dec-2-enoyl-ACP:NADP+ oxidoreductase (A-specific) | H + NADPH + 13-methyl-trans-tetra-dec-2-enoyl-ACP -> NADP + 13-methyl-tetra-decanoyl-ACP | cytosol | 1.3.1.0 | - | -
rxn05404_c0: 13-methyl-tetra-decanoyl-ACP:malonyl-[acyl-carrier-protein] C-acyltransferase (decarboxylating) | H + Malonyl-acyl-carrierprotein- + 13-methyl-tetra-decanoyl-ACP -> CO2 + ACP + 15-methyl-3-oxo-hexa-decanoyl-ACP | cytosol | 2.3.1.0 | mmp1211 | -
rxn05405_c0: 15-methyl-3-oxo-hexa-decanoyl-ACP:NADP+ oxidoreductase | H + NADPH + 15-methyl-3-oxo-hexa-decanoyl-ACP -> NADP + 15-methyl-3-hydroxy-hexa-decanoyl-ACP | cytosol | 1.1.1.0 | - | -
rxn05406_c0: 15-methyl-3-hydroxy-hexa-decanoyl-ACP hydro-lyase | 15-methyl-3-hydroxy-hexa-decanoyl-ACP -> H2O + 15-methyl-trans-hexa-dec-2-enoyl-ACP | cytosol | 4.2.1.0 | - | -
rxn05444_c0: 15-methyl-trans-hexa-dec-2-enoyl-ACP:NAD+ oxidoreductase (A-specific) | H + NADH + 15-methyl-trans-hexa-dec-2-enoyl-ACP -> NAD + 15-methyl-hexa-decanoyl-ACP | cytosol | 1.3.1.0 | - | -
rxn05454_c0: 15-methyl-hexa-decanoyl-ACP:[acyl-carrier-protein] transferase | CoA + 15-methyl-hexa-decanoyl-ACP -> Iso C170 CoA C38H64N7O17P3S1 + ACP | cytosol | 2.3.1.0 | - | -
rxn05358_c0: 2-methylbutanoyl-CoA:[acyl-carrier-protein] transferase | ACP + 2-Methylbutyryl-CoA -> CoA + 2-methylbutyryl-ACP | cytosol | 2.3.1.0 | - | -
rxn05359_c0: 4-methyl-3-oxo-hexanoyl-ACP:malonyl-[acyl-carrier-protein] C-acyltransferase (decarboxylating) | H + Malonyl-acyl-carrierprotein- + 2-methylbutyryl-ACP -> CO2 + ACP + 4-methyl-3-oxo-hexanoyl-ACP | cytosol | 2.3.1.0 | mmp1211 | -
rxn05360_c0: 4-methyl-3-oxo-hexanoyl-ACP:NADP+ oxidoreductase | H + NADPH + 4-methyl-3-oxo-hexanoyl-ACP -> NADP + 4-methyl-3-hydroxy-hexanoyl-ACP | cytosol | 1.1.1.0 | - | -
rxn05361_c0: 4-methyl-3-hydroxy-hexanoyl-ACP hydro-lyase | 4-methyl-3-hydroxy-hexanoyl-ACP -> H2O + 4-methyl-trans-hex-2-enoyl-ACP | cytosol | 4.2.1.0 | - | -
rxn05362_c0: 4-methyl-trans-hex-2-enoyl-ACP:NADP+ oxidoreductase (A-specific) | H + NADPH + 4-methyl-trans-hex-2-enoyl-ACP -> NADP + 4-methyl-hexanoyl-ACP | cytosol | 1.3.1.0 | - | -
rxn05363_c0: 4-methyl-hexanoyl-ACP:malonyl-[acyl-carrier-protein] C-acyltransferase (decarboxylating) | H + Malonyl-acyl-carrierprotein- + 4-methyl-hexanoyl-ACP -> CO2 + ACP + 6-methyl-3-oxo-octanoyl-ACP | cytosol | 2.3.1.0 | mmp1211 | -
rxn05364_c0: 6-methyl-3-oxo-octanoyl-ACP:NADP+ oxidoreductase | H + NADPH + 6-methyl-3-oxo-octanoyl-ACP -> NADP + 6-methyl-3-hydroxy-octanoyl-ACP | cytosol | 1.1.1.0 | - | -
rxn05365_c0: 6-methyl-3-hydroxy-octanoyl-ACP hydro-lyase | 6-methyl-3-hydroxy-octanoyl-ACP -> H2O + 6-methyl-trans-oct-2-enoyl-ACP | cytosol | 4.2.1.0 | - | -
rxn05366_c0: 6-methyl-trans-oct-2-enoyl-ACP:NADP+ oxidoreductase (A-specific) | H + NADPH + 6-methyl-trans-oct-2-enoyl-ACP -> NADP + 6-methyl-octanoyl-ACP | cytosol | 1.3.1.0 | - | -
rxn05367_c0: 6-methyl-octanoyl-ACP:malonyl-[acyl-carrier-protein] C-acyltransferase (decarboxylating) | H + Malonyl-acyl-carrierprotein- + 6-methyl-octanoyl-ACP -> CO2 + ACP + 8-methyl-3-oxo-decanoyl-ACP | cytosol | 2.3.1.0 | mmp1211 | -
rxn05368_c0: 8-methyl-3-oxo-decanoyl-ACP:NADP+ oxidoreductase | H + NADPH + 8-methyl-3-oxo-decanoyl-ACP -> NADP + 8-methyl-3-hydroxy-decanoyl-ACP | cytosol | 1.1.1.0 | - | -
rxn05369_c0: 8-methyl-3-hydroxy-decanoyl-ACP hydro-lyase | 8-methyl-3-hydroxy-decanoyl-ACP -> H2O + 8-methyl-trans-dec-2-enoyl-ACP | cytosol | 4.2.1.0 | - | -
rxn05370_c0: 8-methyl-trans-dec-2-enoyl-ACP:NADP+ oxidoreductase (A-specific) | H + NADPH + 8-methyl-trans-dec-2-enoyl-ACP -> NADP + 8-methyl-decanoyl-ACP | cytosol | 1.3.1.0 | - | -
rxn05371_c0: 8-methyl-decanoyl-ACP:malonyl-[acyl-carrier-protein] C-acyltransferase (decarboxylating) | H + Malonyl-acyl-carrierprotein- + 8-methyl-decanoyl-ACP -> CO2 + ACP + 10-methyl-3-oxo-dodecanoyl-ACP | cytosol | 2.3.1.0 | mmp1211 | -
rxn05372_c0: 10-methyl-3-oxo-dodecanoyl-ACP:NADP+ oxidoreductase | H + NADPH + 10-methyl-3-oxo-dodecanoyl-ACP -> NADP + 10-methyl-3-hydroxy-dodecanoyl-ACP | cytosol | 1.1.1.0 | - | -
rxn05373_c0: 10-methyl-3-hydroxy-dodecanoyl-ACP hydro-lyase | 10-methyl-3-hydroxy-dodecanoyl-ACP -> H2O + 10-methyl-trans-dodec-2-enoyl-ACP | cytosol | 4.2.1.0 | - | -
rxn05374_c0: 10-methyl-trans-dodec-2-enoyl-ACP:NADP+ oxidoreductase (A-specific) | H + NADPH + 10-methyl-trans-dodec-2-enoyl-ACP -> NADP + 10-methyl-dodecanoyl-ACP | cytosol | 1.3.1.0 | - | -
rxn05375_c0: 10-methyl-dodecanoyl-ACP:malonyl-[acyl-carrier-protein] C-acyltransferase (decarboxylating) | H + Malonyl-acyl-carrierprotein- + 10-methyl-dodecanoyl-ACP -> CO2 + ACP + 12-methyl-3-oxo-tetra-decanoyl-ACP | cytosol | 2.3.1.0 | mmp1211 | -
rxn05376_c0: 12-methyl-3-oxo-tetra-decanoyl-ACP:NADP+ oxidoreductase | H + NADPH + 12-methyl-3-oxo-tetra-decanoyl-ACP -> NADP + 12-methyl-3-hydroxy-tetra-decanoyl-ACP | cytosol | 1.1.1.0 | - | -
rxn05377_c0: 12-methyl-3-hydroxy-tetra-decanoyl-ACP hydro-lyase | 12-methyl-3-hydroxy-tetra-decanoyl-ACP -> H2O + 12-methyl-trans-tetra-dec-2-enoyl-ACP | cytosol | 4.2.1.0 | - | -
rxn05378_c0: 12-methyl-trans-tetra-dec-2-enoyl-ACP:NADP+ oxidoreductase (A-specific) | H + NADPH + 12-methyl-trans-tetra-dec-2-enoyl-ACP -> NADP + 12-methyl-tetra-decanoyl-ACP | cytosol | 1.3.1.0 | - | -
rxn05379_c0: 12-methyl-tetra-decanoyl-ACP:malonyl-[acyl-carrier-protein] C-acyltransferase (decarboxylating) | H + Malonyl-acyl-carrierprotein- + 12-methyl-tetra-decanoyl-ACP -> CO2 + ACP + 14-methyl-3-oxo-hexa-decanoyl-ACP | cytosol | 2.3.1.0 | mmp1211 | -
rxn05380_c0: 14-methyl-3-oxo-hexa-decanoyl-ACP:NADP+ oxidoreductase | H + NADPH + 14-methyl-3-oxo-hexa-decanoyl-ACP -> NADP + 14-methyl-3-hydroxy-hexa-decanoyl-ACP | cytosol | 1.1.1.0 | - | -
rxn05381_c0: 14-methyl-3-hydroxy-hexa-decanoyl-ACP hydro-lyase | 14-methyl-3-hydroxy-hexa-decanoyl-ACP -> H2O + 14-methyl-trans-hexa-dec-2-enoyl-ACP | cytosol | 4.2.1.0 | - | -
rxn05438_c0: 14-methyl-trans-hexa-dec-2-enoyl-ACP:NAD+ oxidoreductase (A-specific) | H + NADH + 14-methyl-trans-hexa-dec-2-enoyl-ACP -> NAD + 14-methyl-hexa-decanoyl-ACP | cytosol | 1.3.1.0 | - | -
rxn05452_c0: 14-methyl-hexa-decanoyl-ACP:[acyl-carrier-protein] transferase | CoA + 14-methyl-hexa-decanoyl-ACP -> Anteiso C170 CoA C38H64N7O17P3S1 + ACP | cytosol | 2.3.1.0 | - | -
rxn05457_c0: tetradecanoyl-ACP:[acyl-carrier-protein] transferase | Myristoyl-CoA + ACP -> CoA + Myristoyl-ACP | cytosol | - | - | -
rxn05383_c0: 3-methylbutanoyl-CoA:[acyl-carrier-protein] transferase | ACP + Isovaleryl-CoA -> CoA + isovaleryl-ACP | cytosol | 2.3.1.0 | - | -
rxn05384_c0: 3-methylbutanoyl-ACP:malonyl-[acyl-carrier-protein] C-acyltransferase (decarboxylating) | H + Malonyl-acyl-carrierprotein- + isovaleryl-ACP -> CO2 + ACP + 5-methyl-3-oxo-hexanoyl-ACP | cytosol | 2.3.1.0 | mmp1211 | -
rxn05385_c0: 5-methyl-3-oxo-hexanoyl-ACP:NADP+ oxidoreductase | H + NADPH + 5-methyl-3-oxo-hexanoyl-ACP -> NADP + 5-methyl-3-hydroxy-hexanoyl-ACP | cytosol | 1.1.1.0 | - | -
rxn05386_c0: 5-methyl-3-hydroxy-hexanoyl-ACP hydro-lyase | 5-methyl-3-hydroxy-hexanoyl-ACP -> H2O + 5-methyl-trans-hex-2-enoyl-ACP | cytosol | 4.2.1.0 | - | -
rxn05387_c0: 5-methyl-trans-hex-2-enoyl-ACP:NADP+ oxidoreductase (A-specific) | H + NADPH + 5-methyl-trans-hex-2-enoyl-ACP -> NADP + 5-methyl-hexanoyl-ACP | cytosol | 1.3.1.0 | - | -
rxn02185_c0: 2-Acetolactate pyruvate-lyase (carboxylating) | ALCTT + TPP <-> Pyruvate + 2-Hydroxyethyl-ThPP | cytosol | 2.2.1.6 | mmp0651 and mmp0650 | -
rxn03194_c0: (S)-2-Aceto-2-hydroxybutanoate pyruvate-lyase (carboxylating) | 2-Hydroxyethyl-ThPP + 2-Oxobutyrate <-> 2-Aceto-2-hydroxybutanoate + TPP | cytosol | 2.2.1.6 | mmp0651 and mmp0650 | -
rxn04675_c0: isochorismate:2-oxoglutarate:cyclodienyltransferase(decarboxylating, | CO2 + Pyruvate + SHCHC -> H + 2-Oxoglutarate + Isochorismate | cytosol | 2.5.1.64, 4.1.1.71, 4.1.3.- | - | -
rxn10314_c0: anteisopentadecanoyl-lipoteichoic acid synthesis (n=24), linked, N-acetylglucosamine substituted | 24 UDP-N-acetylglucosamine + Anteisopentadecanoyllipoteichoic_acid_n=24__linked__unsubstituted <-> 24 UDP + Anteisopentadecanoyllipoteichoic_acid_n=24__linked__N-acetyl-D-glucosamine | cytosol | 2.7.8.- | mmp1423 | -
rxn10224_c0: anteisopentadecanoyl-phosphatidate cytidylyltransferase | CTP + 1_2-dianteisopentadecanoyl-sn-glycerol_3-phosphate <-> CDP-1_2-dianteisopentadecanoylglycerol + PPi | cytosol | 2.7.7.41 | mmp1698 | -
rxn10230_c0: anteisopentadecanoyl-CDPdiacylglycerol-serine O-phosphatidyltransferase | L-Serine + CDP-1_2-dianteisopentadecanoylglycerol -> H + Dianteisopentadecanoylphosphatidylserine + CMP | cytosol | 2.7.8.8 | mmp1171 | -
rxn08310_c0: CDP-diacylglycerol synthetase (n-C16:1) | CTP + 1_2-dihexadec-9-enoyl-sn-glycerol_3-phosphate <-> PPi + CDP-1_2-dihexadec-9-enoylglycerol | cytosol | 2.7.7.41 | mmp1698 | -
rxn09209_c0: Phosphatidylserine syntase (n-C16:1) | L-Serine + CDP-1_2-dihexadec-9-enoylglycerol -> H + CMP + phosphatidylserine_dihexadec-9-enoyl | cytosol | 2.7.8.8 | mmp1171 | -
rxn09450_c0: fatty-acid--CoA ligase (hexadecenoate), peroxisomal | H + CoA + ATP + hexadecenoate -> PPi + AMP + Hexadecenoyl-CoA | cytosol | - | mmp0566 | -
rxn10313_c0: isopentadecanoyl-lipoteichoic acid synthesis (n=24), linked, N-acetylglucosamine substituted | 24 UDP-N-acetylglucosamine + Isopentadecanoyllipoteichoic_acid_n=24__linked__unsubstituted <-> 24 UDP + Isopentadecanoyllipoteichoic_acid_n=24__linked__N-acetyl-D-glucosamine | cytosol | 2.7.8.- | mmp1423 | -
rxn04132_c0: rxn04132 | H2O + 5-Hydroxyisourate -> CO2 + R-Allantoin | cytosol | - | - | -
rxn04133_c0: rxn04133 | H2O + 5-Hydroxyisourate -> CO2 + Allantoin | cytosol | - | - | -
rxn10052_c0: adenylate kinase (Inorganic triphosphate) | H + AMP + Triphosphate -> ADP + PPi | cytosol | - | - | -
rxn05737_c0: FMN-dependent monooxygenase (taurine) | O2 + Taurine + FMNH2 -> Sulfite + H2O + Aminoacetaldehyde + FMN | cytosol | 1.14.14.5 | mmp0058 | -
rxn05735_c0: aldehyde dehydrogenase (aminoacetaldehyde, NAD) | H2O + NAD + Aminoacetaldehyde -> 2 H + NADH + Glycine | cytosol | - | mmp1487 | -
rxn00393_c0: D-Glucose-1-phosphate:riboflavin 5'-phosphotransferase | FMN + (2R,3S,4R,5R)-2,3,4,5,6-pentahydroxyhexanal -> Riboflavin + Glucose-1-phosphate | cytosol | 2.7.1.42 | - | -
rxn08708_c0: LPS heptose kinase I (LPS core synthesis) | ATP + heptosyl-heptosyl-kdo2-lipidA -> ADP + phospho-heptosyl-heptosyl-kdo2-lipidA | cytosol | - | - | -
rxn08712_c0: heptosyltransferase III (LPS core synthesis) | ADP-L-glycero-D-manno-heptose + phospho-heptosyl-heptosyl-kdo2-lipidA -> ADP + heptosyl-phospho-heptosyl-heptosyl-kdo2-lipidA | cytosol | - | - | -
rxn08709_c0: LPS heptose kinase II (LPS core synthesis) | ATP + heptosyl-phospho-heptosyl-heptosyl-kdo2-lipidA -> ADP + phospho-heptosyl-phospho-heptosyl-heptosyl-kdo2-lipidA | cytosol | - | - | -
rxn08954_c0: 3-deoxy-D-manno-octulosonic acid transferase III (LPS core biosynthesis) | CMP-KDO + phospho-heptosyl-phospho-heptosyl-heptosyl-kdo2-lipidA -> CMP + kdo-phospho-heptosyl-phospho-heptosyl-heptosyl-kdo2-lipidA | cytosol | - | - | -
rxn09225_c0: rhamnosyltransferase I (LPS core biosynthesis) | dTDP-rhamnose + kdo-phospho-heptosyl-phospho-heptosyl-heptosyl-kdo2-lipidA -> dTDP + inner_core_oligosaccharide_lipid_A | cytosol | - | - | -
rxn08618_c0: glucosyltransferase I (LPS core synthesis) | UDP-glucose + inner_core_oligosaccharide_lipid_A -> UDP + glucosyl-inner_core_oligosaccharide_lipid_A | cytosol | - | mmp1293 | -
rxn08583_c0: galactosyltransferase I (LPS core synthesis) | UDP-glucose + glucosyl-inner_core_oligosaccharide_lipid_A -> UDP + galactosyl-glucosyl-inner_core_oligosaccharide_lipid_A | cytosol | - | - | -
rxn08619_c0: glucosyltransferase II (LPS core synthesis) | UDP-glucose + galactosyl-glucosyl-inner_core_oligosaccharide_lipid_A -> UDP + glucosyl-galactosyl-glucosyl-inner_core_oligosaccharide_lipid_A | cytosol | - | - | -
rxn08620_c0: glucosyltransferase III (LPS core synthesis) | UDP-glucose + glucosyl-galactosyl-glucosyl-inner_core_oligosaccharide_lipid_A -> UDP + glucosyl-glucosyl-galactosyl-glucosyl-inner_core_oligosaccharide_lipid_A | cytosol | - | - | -
rxn08713_c0: heptosyltransferase IV (LPS core synthesis) | ADP-L-glycero-D-manno-heptose + glucosyl-glucosyl-galactosyl-glucosyl-inner_core_oligosaccharide_lipid_A -> ADP + core_oligosaccharide_lipid_A | cytosol | - | mmp0356 | -
rxn09562_c0: guanylate kinase (GMP:dATP) | dATP + GMP -> dADP + GDP | cytosol | - | - | -
rxn12224_c0: 2-octaprenyl-6-methoxyphenol hydroxylase | O2 + 2-Octaprenyl-6-methoxyphenol -> H2O + 2-Octaprenyl-6-methoxy-1_4-benzoquinone | cytosol | - | - | -
rxn10199_c0: Peptidoglycan subunit synthesis | Undecaprenyl-diphospho-N-acetylmuramoyl-N-acetylglucosamine-L-ala-D-glu-meso-2-6-diaminopimeloyl-D-ala-D-ala + Peptidoglycan_polymer_n-1_subunits -> Bactoprenyl_diphosphate + Peptidoglycan_polymer_n_subunits | cytosol | - | - | -
rxn00137_c0: Adenosine 3',5'-bisphosphate 3'(2')-phosphohydrolase | H2O + Adenosine_3-5-bisphosphate -> H + Phosphate + AMP | cytosol | 3.1.3.7 | - | -
rxn12225_c0: 2-octaprenylphenol hydroxylase | O2 + 2 2-Octaprenylphenol -> 2 2-Octaprenyl-6-hydroxyphenol | cytosol | - | - | -
rxn08349_c0: 2,3-diketo-5-methylthio-1-phosphopentane degradation reaction | 3 H2O + 2 NAD + 2_3-diketo5-methylthio-1-phosphopentane -> 5 H + Phosphate + Formate + 2 NADH + 4-methylthio_2-oxobutyrate | cytosol | - | - | -
rxn03892_c0: PPTT | Isopentenyldiphosphate + pendp -> PPi + all-trans-Hexaprenyl_diphosphate | cytosol | 2.5.1.-, 2.5.1.33 | mmp0045 | -
rxn03891_c0: trans-hexaprenyltranstransferase | Isopentenyldiphosphate + all-trans-Hexaprenyl_diphosphate <-> PPi + all-trans-Heptaprenyl_diphosphate | cytosol | 2.5.1.-, 2.5.1.30 | mmp0045 | -
rxn12008_c0: rxn12008 | Isopentenyldiphosphate + all-trans-Heptaprenyl_diphosphate -> PPi + Farnesylfarnesylgeraniol | cytosol | 2.5.1.- | mmp0045 | -
rxn05256_c0: APSPTi | Reduced thioredoxin + APS -> Oxidized thioredoxin + Sulfite + AMP | cytosol | 1.8.4.10 | mmp1681 | -
rxn10598_c0: sulfoethylcysteine synthase | H + NADH + 2-(sulfomethyl)thiazolidine-4-carboxylate <-> NAD + sulfoethylcysteine | cytosol | - | - | -
rxn08527_c0: fumarate reductase | Fumarate + Menaquinol_8 <-> Succinate + Menaquinone_8 | cytosol | 1.3.99.1 | (mmp1277 and mmp1067) or mmp1277 | -
rxn08336_c0: dihydroorotic acid (menaquinone-8) | Menaquinone_8 + S-Dihydroorotate -> Menaquinol_8 + Orotate | cytosol | 1.3.3.1 | mmp0439 and mmp0919 | -
rxn08528_c0: fumarate reductase | Fumarate + 2-Demethylmenaquinol_8 <-> Succinate + 2-Demethylmenaquinone_8 | cytosol | 1.3.99.1 | (mmp1277 and mmp1067) or mmp1277 | -
rxn10094_c0: S-adenosylmethione:2-demethylmenaquinone methyltransferase | S-Adenosyl-L-methionine + 2-Demethylmenaquinone_8 -> H + Menaquinone_8 + S-Adenosyl-homocysteine | cytosol | - | mmp0497 | -
rxn04046_c0: S-adenosyl-L-methionine:cobalt-factor-II C20-methyltransferase | S-Adenosyl-L-methionine + Cobalt-precorrin_2 <-> H + S-Adenosyl-homocysteine + Cobalt-precorrin_3 | cytosol | 2.1.1.151 | mmp0319 | -
rxn13661_c0: S-adenosylmethione:2-demthylmenaquinone methyltransferase (menaquinone 7) | H + S-Adenosyl-homocysteine + Menaquinone_7 -> S-Adenosyl-L-methionine + 2dmmq7 | cytosol | - | - | -
rxn05267_c0: DHNAOT7 | CO2 + NADH + PPi + 2dmmq7 -> NAD + all-trans-Heptaprenyl_diphosphate + 1-4-Dihydroxy-2-naphthoate | cytosol | - | - | -
rxn02898_c0: O-Succinylbenzoyl-CoA 1,4-dihydroxy-2-naphthoate-lyase | CoA + 1-4-Dihydroxy-2-naphthoate -> Succinylbenzoyl-CoA | cytosol | 4.1.3.36 | - | -
rxn08180_c0: Biotin synthase | S-Adenosyl-L-methionine + Dethiobiotin + S -> H + L-Methionine + 5'-Deoxyadenosine + BIOT | cytosol | 2.8.1.6 | mmp1238 | -
rxn11944_c0: Methyltransferase | Tetrahydropteroyltri-L-glutamate + S-Adenosyl-L-methionine -> H + 5-Methyltetrahydropteroyltri-L-glutamate + S-Adenosyl-homocysteine | cytosol | 2.1.1.- | mmp0401 | -
rxn09315_c0: Trimethylamine N-oxide reductase (demethylmenaquinol 8) | H2O + 2-Demethylmenaquinone_8 + CH33N -> H + 2-Demethylmenaquinol_8 + CH33NO | cytosol | - | mmp1502 | -
rxn09180_c0: protoporphyrinogen oxidase (anaerobic) | 3 Succinate + Protoporphyrin -> 3 Fumarate + ProtoporphyrinogenIX | cytosol | 1.3.3.4 | - | -